A KEGG organism pathway
Organism: Burkholderia glumae LMG 2196 = ATCC 33617 (Prokaryotes > Bacteria > Betaproteobacteria > Burkholderia)
Genes are placed on KEGG's reference pathway by orthology. The organism may not use every step.
Only part of this genome's gene assignments is listed here.

Reaction sequence 1
Step 1: Phosphoenolpyruvate + CO2 => Oxaloacetate. Orthophosphate + Oxaloacetate <=> H2O + Phosphoenolpyruvate + CO2 (R00345, EC 4.1.1.31). Catalysed by phosphoenolpyruvate carboxylase: KS03_244.
Step 2: Oxaloacetate => (S)-Malate. (S)-Malate + NAD+ <=> Oxaloacetate + NADH + H+ (R00342, EC 1.1.1.37). Catalysed by malate dehydrogenase: mdh (KS03_5095).

Reaction sequence 2 (genes listed for only part of it)
Step 1: CO2 + D-Ribulose 1,5-bisphosphate => 3-Phospho-D-glycerate. Reaction R00024.
Step 2: 3-Phospho-D-glycerate => 3-Phospho-D-glyceroyl phosphate. ATP + 3-Phospho-D-glycerate <=> ADP + 3-Phospho-D-glyceroyl phosphate (R01512, EC 2.7.2.3). Catalysed by phosphoglycerate kinase: KS03_429.
Step 3: 3-Phospho-D-glyceroyl phosphate => D-Glyceraldehyde 3-phosphate. D-Glyceraldehyde 3-phosphate + Orthophosphate + NAD+ <=> 3-Phospho-D-glyceroyl phosphate + NADH + H+ (R01061, EC 1.2.1.12). Catalysed by glyceraldehyde 3-phosphate dehydrogenase (phosphorylating): gap (KS03_1466).
Step 4: D-Glyceraldehyde 3-phosphate <=> Glycerone phosphate (R01015, EC 5.3.1.1). Catalysed by triosephosphate isomerase (TIM): tpiA (KS03_40).
Step 5: D-Glyceraldehyde 3-phosphate + Glycerone phosphate => D-Fructose 1,6-bisphosphate. D-Fructose 1,6-bisphosphate <=> Glycerone phosphate + D-Glyceraldehyde 3-phosphate (R01068, EC 4.1.2.13). Catalysed by fructose-bisphosphate aldolase, class II: fba (KS03_427).
Step 6: D-Fructose 1,6-bisphosphate => D-Fructose 6-phosphate. D-Fructose 1,6-bisphosphate + H2O <=> D-Fructose 6-phosphate + Orthophosphate (R00762, EC 3.1.3.11). Catalysed by fructose-1,6-bisphosphatase I: KS03_1774.
Step 7: D-Fructose 6-phosphate + D-Glyceraldehyde 3-phosphate <=> D-Erythrose 4-phosphate + D-Xylulose 5-phosphate (R01067, EC 2.2.1.1). Catalysed by transketolase: tkt (KS03_1465), tkt (KS03_4845).
Step 8: D-Erythrose 4-phosphate + Glycerone phosphate => Sedoheptulose 1,7-bisphosphate. Sedoheptulose 1,7-bisphosphate <=> Glycerone phosphate + D-Erythrose 4-phosphate (R01829, EC 4.1.2.13). Catalysed by fructose-bisphosphate aldolase, class II: fba.
Step 9: From the product of step 7: D-Erythrose 4-phosphate + D-Fructose 6-phosphate => Sedoheptulose 7-phosphate + D-Glyceraldehyde 3-phosphate. Sedoheptulose 7-phosphate + D-Glyceraldehyde 3-phosphate <=> D-Erythrose 4-phosphate + D-Fructose 6-phosphate (R08575, EC 2.2.1.2). Catalysed by transaldolase: tal (KS03_121).
Step 10: From the product of step 8: Sedoheptulose 1,7-bisphosphate => Sedoheptulose 7-phosphate. Reaction R01845.
Step 11: Sedoheptulose 7-phosphate + D-Glyceraldehyde 3-phosphate <=> D-Ribose 5-phosphate + D-Xylulose 5-phosphate (R01641, EC 2.2.1.1). Catalysed by transketolase: tkt.
Step 12: D-Ribose 5-phosphate <=> D-Ribulose 5-phosphate (R01056, EC 5.3.1.6). Catalysed by ribose 5-phosphate isomerase A: rpiA (KS03_2812).
Step 13: From the product of step 11: D-Xylulose 5-phosphate => D-Ribulose 5-phosphate. D-Ribulose 5-phosphate <=> D-Xylulose 5-phosphate (R01529, EC 5.1.3.1). Catalysed by ribulose-phosphate 3-epimerase: rpe (KS03_1367).
Step 14: D-Ribulose 5-phosphate => D-Ribulose 1,5-bisphosphate. Reaction R01523.

Further reactions
  (S)-Malate <=> Pyruvate + CO2. (S)-Malate + NADP+ <=> Pyruvate + CO2 + NADPH + H+ (R00216, EC 1.1.1.40). Catalysed by malate dehydrogenase (oxaloacetate-decarboxylating)(NADP+): KS03_1163.

Name of this pathway: Carbon fixation in photosynthetic organisms - Burkholderia glumae LMG 2196 = ATCC 33617
KEGG pathway bgu00710
Class: Metabolism > Energy metabolism

Modules complete in this genome
  CAM (Crassulacean acid metabolism), dark (M00168)
